One subsystem of iCN718 strain model 470.3355, a genome-scale metabolic model of Acinetobacter baumannii strain 470.3355: 18 reactions and 13 genes.

- L-Arginine + Succinyl-CoA => Coenzyme A + H+ + N2-Succinyl-L-arginine in the cytosol. Arginine succinyltransferase (EC 2.3.1.109), encoded by ABAYE0353.
- 2 H2O + 2 H+ + N2-Succinyl-L-arginine => CO2 + 2 Ammonium + N2-Succinyl-L-ornithine in the cytosol. Succinylarginine dihydrolase (EC 3.5.3.23), encoded by ABAYE0355.
- 2-Oxoglutarate + N2-Succinyl-L-ornithine => L-Glutamate + N2-Succinyl-L-glutamate 5-semialdehyde in the cytosol. Succinylornithine transaminase (EC 2.6.1.81), encoded by ABAYE0352.
- L-Glutamate + H+ + Nicotinamide adenine dinucleotide - reduced => L-Glutamate 5-semialdehyde + Nicotinamide adenine dinucleotide + Phosphate in the cytosol. P5CCD, encoded by putA.
- H2O + Nicotinamide adenine dinucleotide + N2-Succinyl-L-glutamate 5-semialdehyde => 2 H+ + Nicotinamide adenine dinucleotide - reduced + N2-Succinyl-L-glutamate in the cytosol. Succinylglutamic semialdehyde dehydrogenase (EC 1.2.1.71), encoded by ABAYE0354.
- H2O + N2-Succinyl-L-glutamate => L-Glutamate + Succinate in the cytosol. Succinylglutamate desuccinylase (EC 3.5.1.96), encoded by ABAYE0356.
- L-Arginine + ATP C10H12N5O13P3 + TRNA(Arg) <=> AMP C10H12N5O7P + L-Arginyl-tRNA(Arg) + Diphosphate in the cytosol. Arginyl-tRNA synthetase (EC 6.1.1.19), encoded by ABAYE3732.
- Flavin adenine dinucleotide oxidized + L-Proline => 1-Pyrroline-5-carboxylate + Flavin adenine dinucleotide reduced + H+ in the cytosol. Proline dehydrogenase (EC 1.5.-.-, 1.5.99.8), encoded by putA.
- 1-Pyrroline-5-carboxylate + 2 H2O + Nicotinamide adenine dinucleotide => L-Glutamate + H+ + Nicotinamide adenine dinucleotide - reduced in the cytosol. 1-pyrroline-5-carboxylate dehydrogenase (EC 1.2.1.88, 1.5.1.12), encoded by putA.
- ATP C10H12N5O13P3 + L-Proline + TRNA(Pro) => AMP C10H12N5O7P + Diphosphate + L-Prolyl-tRNA(Pro) in the cytosol. Prolyl-tRNA synthetase (EC 6.1.1.15), encoded by ABAYE0663.
- L 1 Pyrroline 3 hydroxy 5 carboxylate C5H6NO3 + 2 H2O + Nicotinamide adenine dinucleotide => L erythro 4 Hydroxyglutamate C5H8NO5 + H+ + Nicotinamide adenine dinucleotide - reduced in the cytosol. L-1-pyrroline-3-hydroxy-5-carboxylate dehydrogenase (EC 1.2.1.88, 1.5.1, 1.5.1.12), encoded by putA.
- 2-Oxoglutarate + L erythro 4 Hydroxyglutamate C5H8NO5 => 4 Hydroxy 2 oxoglutarate C5H4O6 + L-Glutamate in the cytosol. L erythro 4 Hydroxyglutamate2 oxoglutarate aminotransferase (EC 2.6.1.23), encoded by ABAYE0951.
- L erythro 4 Hydroxyglutamate C5H8NO5 + Nicotinamide adenine dinucleotide <=> L 4 Hydroxyglutamate semialdehyde + Nicotinamide adenine dinucleotide - reduced in the cytosol. P5CDEG, encoded by putA.
- L 1 Pyrroline 3 hydroxy 5 carboxylate C5H6NO3 + Nicotinamide adenine dinucleotide - reduced => Trans 4 Hydroxy L proline + Nicotinamide adenine dinucleotide in the cytosol. PY5CCR, encoded by ABAYE2533 or ABAYE3151.
- L 1 Pyrroline 3 hydroxy 5 carboxylate C5H6NO3 + Nicotinamide adenine dinucleotide phosphate - reduced => Trans 4 Hydroxy L proline + Nicotinamide adenine dinucleotide phosphate in the cytosol. PY5CCR2, encoded by ABAYE2533 or ABAYE3151.
- L 1 Pyrroline 3 hydroxy 5 carboxylate C5H6NO3 + 2 H2O + Nicotinamide adenine dinucleotide phosphate => L erythro 4 Hydroxyglutamate C5H8NO5 + H+ + Nicotinamide adenine dinucleotide phosphate - reduced in the cytosol. PY5CDHE, encoded by putA.
- Creatinine + H2O <=> Sarcosine + Urea CH4N2O in the cytosol. CADH, encoded by p3ABAYE0029.
- L-Proline <=> D-Proline in the cytosol. PROR, encoded by ABAYE2385.

Subsystem: Arginine and proline metabolism